A KEGG organism pathway
Organism: Brucella abortus bv. 1 9-941 (Prokaryotes > Bacteria > Alphaproteobacteria > Brucella)
Projected from a reference pathway through KEGG orthologs, so not all of it need apply to this organism.

Reaction sequence 1
1) Acetyl-[acyl-carrier protein] + Malonyl-[acyl-carrier protein] => Acetoacetyl-[acp]. Acetyl-[acyl-carrier protein] + Malonyl-[acyl-carrier protein] <=> Acetoacetyl-[acp] + CO2 + Acyl-carrier protein (R04355, EC 2.3.1.179, 2.3.1.41). Catalysed by 3-oxoacyl-[acyl-carrier-protein] synthase I: fabB (BruAb1_2145); 3-oxoacyl-[acyl-carrier-protein] synthase II: fabF (BruAb1_0483), BruAb1_0865, BruAb1_0866.
2) Acetoacetyl-[acp] <=> (3R)-3-Hydroxybutanoyl-[acyl-carrier protein]. (3R)-3-Hydroxybutanoyl-[acyl-carrier protein] + NADP+ <=> Acetoacetyl-[acp] + NADPH + H+ (R04533, EC 1.1.1.100). Catalysed by 3-oxoacyl-[acyl-carrier protein] reductase: fabG (BruAb1_0480), BruAb2_0030, BruAb2_0455, BruAb2_0805, BruAb2_0953.
3) (3R)-3-Hydroxybutanoyl-[acyl-carrier protein] <=> But-2-enoyl-[acyl-carrier protein]. (3R)-3-Hydroxybutanoyl-[acyl-carrier protein] <=> But-2-enoyl-[acyl-carrier protein] + H2O (R04428, EC 4.2.1.59). Catalysed by 3-hydroxyacyl-[acyl-carrier protein] dehydratase / trans-2-decenoyl-[acyl-carrier protein] isomerase: fabA (BruAb1_2146); 3-hydroxyacyl-[acyl-carrier-protein] dehydratase: fabZ (BruAb1_1158).
4) But-2-enoyl-[acyl-carrier protein] <=> Butyryl-[acp]. Butyryl-[acp] + NAD+ <=> But-2-enoyl-[acyl-carrier protein] + NADH + H+ (R04429, EC 1.3.1.9). Catalysed by enoyl-[acyl-carrier protein] reductase I: fabI-1 (BruAb1_0443), fabI-2 (BruAb1_2144). Alternatively: Butyryl-[acp] + NADP+ <=> But-2-enoyl-[acyl-carrier protein] + NADPH + H+ (R04430, EC 1.3.1.10). Catalysed by enoyl-[acyl-carrier protein] reductase I: fabI-1, fabI-2.
5) Butyryl-[acp] + Malonyl-[acyl-carrier protein] => 3-Oxohexanoyl-[acp]. Butyryl-[acp] + Malonyl-[acyl-carrier protein] <=> 3-Oxohexanoyl-[acp] + CO2 + Acyl-carrier protein (R04952, EC 2.3.1.179, 2.3.1.41). Catalysed by 3-oxoacyl-[acyl-carrier-protein] synthase I: fabB; 3-oxoacyl-[acyl-carrier-protein] synthase II: fabF, BruAb1_0865, BruAb1_0866.
6) 3-Oxohexanoyl-[acp] <=> (3R)-3-Hydroxyhexanoyl-[acyl-carrier protein]. (3R)-3-Hydroxyhexanoyl-[acyl-carrier protein] + NADP+ <=> 3-Oxohexanoyl-[acp] + NADPH + H+ (R04953, EC 1.1.1.100). Catalysed by 3-oxoacyl-[acyl-carrier protein] reductase: fabG, BruAb2_0030, BruAb2_0455, BruAb2_0805, BruAb2_0953.
7) (3R)-3-Hydroxyhexanoyl-[acyl-carrier protein] <=> trans-Hex-2-enoyl-[acp]. (3R)-3-Hydroxyhexanoyl-[acyl-carrier protein] <=> trans-Hex-2-enoyl-[acp] + H2O (R04954, EC 4.2.1.59). Catalysed by 3-hydroxyacyl-[acyl-carrier protein] dehydratase / trans-2-decenoyl-[acyl-carrier protein] isomerase: fabA; 3-hydroxyacyl-[acyl-carrier-protein] dehydratase: fabZ.
8) trans-Hex-2-enoyl-[acp] <=> Hexanoyl-[acp]. Hexanoyl-[acp] + NAD+ <=> trans-Hex-2-enoyl-[acp] + NADH + H+ (R04955, EC 1.3.1.9). Catalysed by enoyl-[acyl-carrier protein] reductase I: fabI-1, fabI-2. Alternatively: Hexanoyl-[acp] + NADP+ <=> trans-Hex-2-enoyl-[acp] + NADPH + H+ (R04956, EC 1.3.1.10). Catalysed by enoyl-[acyl-carrier protein] reductase I: fabI-1, fabI-2.
9) Hexanoyl-[acp] + Malonyl-[acyl-carrier protein] => 3-Oxooctanoyl-[acp]. Hexanoyl-[acp] + Malonyl-[acyl-carrier protein] <=> 3-Oxooctanoyl-[acp] + CO2 + Acyl-carrier protein (R04957, EC 2.3.1.179, 2.3.1.41). Catalysed by 3-oxoacyl-[acyl-carrier-protein] synthase I: fabB; 3-oxoacyl-[acyl-carrier-protein] synthase II: fabF, BruAb1_0865, BruAb1_0866.
10) 3-Oxooctanoyl-[acp] <=> (3R)-3-Hydroxyoctanoyl-[acyl-carrier protein]. (3R)-3-Hydroxyoctanoyl-[acyl-carrier protein] + NADP+ <=> 3-Oxooctanoyl-[acp] + NADPH + H+ (R04536, EC 1.1.1.100). Catalysed by 3-oxoacyl-[acyl-carrier protein] reductase: fabG, BruAb2_0030, BruAb2_0455, BruAb2_0805, BruAb2_0953.
11) (3R)-3-Hydroxyoctanoyl-[acyl-carrier protein] <=> trans-Oct-2-enoyl-[acp]. (3R)-3-Hydroxyoctanoyl-[acyl-carrier protein] <=> trans-Oct-2-enoyl-[acp] + H2O (R04537, EC 4.2.1.59). Catalysed by 3-hydroxyacyl-[acyl-carrier protein] dehydratase / trans-2-decenoyl-[acyl-carrier protein] isomerase: fabA; 3-hydroxyacyl-[acyl-carrier-protein] dehydratase: fabZ.
12) trans-Oct-2-enoyl-[acp] <=> Octanoyl-[acp]. Octanoyl-[acp] + NAD+ <=> trans-Oct-2-enoyl-[acp] + NADH + H+ (R04958, EC 1.3.1.9). Catalysed by enoyl-[acyl-carrier protein] reductase I: fabI-1, fabI-2. Alternatively: Octanoyl-[acp] + NADP+ <=> trans-Oct-2-enoyl-[acp] + NADPH + H+ (R04959, EC 1.3.1.10). Catalysed by enoyl-[acyl-carrier protein] reductase I: fabI-1, fabI-2.
13) Octanoyl-[acp] + Malonyl-[acyl-carrier protein] => 3-Oxodecanoyl-[acp]. Octanoyl-[acp] + Malonyl-[acyl-carrier protein] <=> 3-Oxodecanoyl-[acp] + CO2 + Acyl-carrier protein (R04960, EC 2.3.1.179, 2.3.1.41). Catalysed by 3-oxoacyl-[acyl-carrier-protein] synthase I: fabB; 3-oxoacyl-[acyl-carrier-protein] synthase II: fabF, BruAb1_0865, BruAb1_0866.
14) 3-Oxodecanoyl-[acp] <=> (3R)-3-Hydroxydecanoyl-[acyl-carrier protein]. (3R)-3-Hydroxydecanoyl-[acyl-carrier protein] + NADP+ <=> 3-Oxodecanoyl-[acp] + NADPH (R04534, EC 1.1.1.100). Catalysed by 3-oxoacyl-[acyl-carrier protein] reductase: fabG, BruAb2_0030, BruAb2_0455, BruAb2_0805, BruAb2_0953.
15) (3R)-3-Hydroxydecanoyl-[acyl-carrier protein] <=> trans-Dec-2-enoyl-[acp]. (3R)-3-Hydroxydecanoyl-[acyl-carrier protein] <=> trans-Dec-2-enoyl-[acp] + H2O (R04535, EC 4.2.1.59). Catalysed by 3-hydroxyacyl-[acyl-carrier protein] dehydratase / trans-2-decenoyl-[acyl-carrier protein] isomerase: fabA; 3-hydroxyacyl-[acyl-carrier-protein] dehydratase: fabZ.
16) trans-Dec-2-enoyl-[acp] <=> Decanoyl-[acp]. Decanoyl-[acp] + NAD+ <=> trans-Dec-2-enoyl-[acp] + NADH + H+ (R04961, EC 1.3.1.9). Catalysed by enoyl-[acyl-carrier protein] reductase I: fabI-1, fabI-2. Alternatively: Decanoyl-[acp] + NADP+ <=> trans-Dec-2-enoyl-[acp] + NADPH + H+ (R04962, EC 1.3.1.10). Catalysed by enoyl-[acyl-carrier protein] reductase I: fabI-1, fabI-2.
17) Decanoyl-[acp] + Malonyl-[acyl-carrier protein] => 3-Oxododecanoyl-[acp]. Decanoyl-[acp] + Malonyl-[acyl-carrier protein] <=> 3-Oxododecanoyl-[acp] + CO2 + Acyl-carrier protein (R04963, EC 2.3.1.179, 2.3.1.41). Catalysed by 3-oxoacyl-[acyl-carrier-protein] synthase I: fabB; 3-oxoacyl-[acyl-carrier-protein] synthase II: fabF, BruAb1_0865, BruAb1_0866.
18) 3-Oxododecanoyl-[acp] <=> (3R)-3-Hydroxydodecanoyl-[acyl-carrier protein]. (3R)-3-Hydroxydodecanoyl-[acyl-carrier protein] + NADP+ <=> 3-Oxododecanoyl-[acp] + NADPH + H+ (R04964, EC 1.1.1.100). Catalysed by 3-oxoacyl-[acyl-carrier protein] reductase: fabG, BruAb2_0030, BruAb2_0455, BruAb2_0805, BruAb2_0953.
19) (3R)-3-Hydroxydodecanoyl-[acyl-carrier protein] <=> trans-Dodec-2-enoyl-[acp]. (3R)-3-Hydroxydodecanoyl-[acyl-carrier protein] <=> trans-Dodec-2-enoyl-[acp] + H2O (R04965, EC 4.2.1.59). Catalysed by 3-hydroxyacyl-[acyl-carrier protein] dehydratase / trans-2-decenoyl-[acyl-carrier protein] isomerase: fabA; 3-hydroxyacyl-[acyl-carrier-protein] dehydratase: fabZ.
20) trans-Dodec-2-enoyl-[acp] <=> Dodecanoyl-[acyl-carrier protein]. Dodecanoyl-[acyl-carrier protein] + NAD+ <=> trans-Dodec-2-enoyl-[acp] + NADH + H+ (R04724, EC 1.3.1.9). Catalysed by enoyl-[acyl-carrier protein] reductase I: fabI-1, fabI-2. Alternatively: Dodecanoyl-[acyl-carrier protein] + NADP+ <=> trans-Dodec-2-enoyl-[acp] + NADPH + H+ (R04725, EC 1.3.1.10). Catalysed by enoyl-[acyl-carrier protein] reductase I: fabI-1, fabI-2.
21) Dodecanoyl-[acyl-carrier protein] + Malonyl-[acyl-carrier protein] => 3-Oxotetradecanoyl-[acp]. Dodecanoyl-[acyl-carrier protein] + Malonyl-[acyl-carrier protein] <=> 3-Oxotetradecanoyl-[acp] + CO2 + Acyl-carrier protein (R04726, EC 2.3.1.179, 2.3.1.41). Catalysed by 3-oxoacyl-[acyl-carrier-protein] synthase I: fabB; 3-oxoacyl-[acyl-carrier-protein] synthase II: fabF, BruAb1_0865, BruAb1_0866.
22) 3-Oxotetradecanoyl-[acp] <=> (3R)-3-Hydroxytetradecanoyl-[acyl-carrier protein]. (3R)-3-Hydroxytetradecanoyl-[acyl-carrier protein] + NADP+ <=> 3-Oxotetradecanoyl-[acp] + NADPH + H+ (R04566, EC 1.1.1.100). Catalysed by 3-oxoacyl-[acyl-carrier protein] reductase: fabG, BruAb2_0030, BruAb2_0455, BruAb2_0805, BruAb2_0953.
23) (3R)-3-Hydroxytetradecanoyl-[acyl-carrier protein] <=> trans-Tetradec-2-enoyl-[acp]. (3R)-3-Hydroxytetradecanoyl-[acyl-carrier protein] <=> trans-Tetradec-2-enoyl-[acp] + H2O (R04568, EC 4.2.1.59). Catalysed by 3-hydroxyacyl-[acyl-carrier protein] dehydratase / trans-2-decenoyl-[acyl-carrier protein] isomerase: fabA; 3-hydroxyacyl-[acyl-carrier-protein] dehydratase: fabZ.
24) trans-Tetradec-2-enoyl-[acp] <=> Tetradecanoyl-[acp]. Tetradecanoyl-[acp] + NAD+ <=> trans-Tetradec-2-enoyl-[acp] + NADH + H+ (R04966, EC 1.3.1.9). Catalysed by enoyl-[acyl-carrier protein] reductase I: fabI-1, fabI-2. Alternatively: Tetradecanoyl-[acp] + NADP+ <=> trans-Tetradec-2-enoyl-[acp] + NADPH + H+ (R04967, EC 1.3.1.10). Catalysed by enoyl-[acyl-carrier protein] reductase I: fabI-1, fabI-2.
25) Tetradecanoyl-[acp] + Malonyl-[acyl-carrier protein] => 3-Oxohexadecanoyl-[acp]. Tetradecanoyl-[acp] + Malonyl-[acyl-carrier protein] <=> 3-Oxohexadecanoyl-[acp] + CO2 + Acyl-carrier protein (R04968, EC 2.3.1.179, 2.3.1.41). Catalysed by 3-oxoacyl-[acyl-carrier-protein] synthase I: fabB; 3-oxoacyl-[acyl-carrier-protein] synthase II: fabF, BruAb1_0865, BruAb1_0866.
26) 3-Oxohexadecanoyl-[acp] <=> (3R)-3-Hydroxypalmitoyl-[acyl-carrier protein]. (3R)-3-Hydroxypalmitoyl-[acyl-carrier protein] + NADP+ <=> 3-Oxohexadecanoyl-[acp] + NADPH + H+ (R04543, EC 1.1.1.100). Catalysed by 3-oxoacyl-[acyl-carrier protein] reductase: fabG, BruAb2_0030, BruAb2_0455, BruAb2_0805, BruAb2_0953.
27) (3R)-3-Hydroxypalmitoyl-[acyl-carrier protein] <=> trans-Hexadec-2-enoyl-[acp]. (3R)-3-Hydroxypalmitoyl-[acyl-carrier protein] <=> trans-Hexadec-2-enoyl-[acp] + H2O (R04544, EC 4.2.1.59). Catalysed by 3-hydroxyacyl-[acyl-carrier protein] dehydratase / trans-2-decenoyl-[acyl-carrier protein] isomerase: fabA; 3-hydroxyacyl-[acyl-carrier-protein] dehydratase: fabZ.
28) trans-Hexadec-2-enoyl-[acp] <=> Hexadecanoyl-[acp]. Hexadecanoyl-[acp] + NAD+ <=> trans-Hexadec-2-enoyl-[acp] + NADH + H+ (R04969, EC 1.3.1.9). Catalysed by enoyl-[acyl-carrier protein] reductase I: fabI-1, fabI-2. Alternatively: Hexadecanoyl-[acp] + NADP+ <=> trans-Hexadec-2-enoyl-[acp] + NADPH + H+ (R04970, EC 1.3.1.10). Catalysed by enoyl-[acyl-carrier protein] reductase I: fabI-1, fabI-2.

Reaction sequence 2 (genes listed for only part of it)
1) Acetyl-CoA <=> Malonyl-CoA. ATP + Acetyl-CoA + HCO3- <=> ADP + Orthophosphate + Malonyl-CoA (R00742, EC 6.4.1.2). Catalysed by acetyl-CoA carboxylase, biotin carboxylase subunit: accC (BruAb1_0917); acetyl-CoA carboxylase carboxyl transferase subunit alpha: accA (BruAb1_2007); acetyl-CoA carboxylase carboxyl transferase subunit beta: accD (BruAb1_2082); acetyl-CoA carboxylase biotin carboxyl carrier protein: accB (BruAb1_0918).
2) Malonyl-CoA => Malonyl-[acyl-carrier protein]. Malonyl-CoA + Acyl-carrier protein <=> CoA + Malonyl-[acyl-carrier protein] (R01626, EC 2.3.1.39). Catalysed by [acyl-carrier-protein] S-malonyltransferase: fabD (BruAb1_0479).
3) From the substrate of step 1: Acetyl-CoA => Acetyl-[acyl-carrier protein]. Reaction R01624. No gene is listed for this step.
4) Acetyl-[acyl-carrier protein] + Malonyl-[acyl-carrier protein] => Acetoacetyl-[acp]. Reaction R04355 (fabB, fabF, BruAb1_0865, BruAb1_0866), as in step 1 of reaction sequence 1.
Alternative to steps 3-4: Acetyl-CoA + Malonyl-[acyl-carrier protein] => Acetoacetyl-[acp]. Acetyl-CoA + Malonyl-[acyl-carrier protein] <=> Acetoacetyl-[acp] + CoA + CO2 (R10707, EC 2.3.1.180). Catalysed by 3-oxoacyl-[acyl-carrier-protein] synthase III: fabH (BruAb1_0792), BruAb2_0734.

Further reactions
Hexadecanoic acid => Palmitoyl-CoA. ATP + Hexadecanoic acid + CoA <=> AMP + Palmitoyl-CoA + Diphosphate (R01280, EC 6.2.1.3). Catalysed by long-chain-fatty-acid---CoA ligase: fadD (BruAb1_0315).
Acyl-[acyl-carrier protein] + Malonyl-[acyl-carrier protein] => 3-Oxoacyl-[acyl-carrier protein]. Acyl-[acyl-carrier protein] + Malonyl-[acyl-carrier protein] <=> 3-Oxoacyl-[acyl-carrier protein] + CO2 + Acyl-carrier protein (R02768, EC 2.3.1.179, 2.3.1.41). Catalysed by 3-oxoacyl-[acyl-carrier-protein] synthase I: fabB; 3-oxoacyl-[acyl-carrier-protein] synthase II: fabF, BruAb1_0865, BruAb1_0866.
3-Oxoacyl-[acyl-carrier protein] <=> (3R)-3-Hydroxyacyl-[acyl-carrier protein]. (3R)-3-Hydroxyacyl-[acyl-carrier protein] + NADP+ <=> 3-Oxoacyl-[acyl-carrier protein] + NADPH + H+ (R02767, EC 1.1.1.100). Catalysed by 3-oxoacyl-[acyl-carrier protein] reductase: fabG, BruAb2_0030, BruAb2_0455, BruAb2_0805, BruAb2_0953.
(3R)-3-Hydroxyacyl-[acyl-carrier protein] <=> trans-2,3-Dehydroacyl-[acyl-carrier protein]. (3R)-3-Hydroxyacyl-[acyl-carrier protein] <=> trans-2,3-Dehydroacyl-[acyl-carrier protein] + H2O (R10208, EC 4.2.1.59). Catalysed by 3-hydroxyacyl-[acyl-carrier protein] dehydratase / trans-2-decenoyl-[acyl-carrier protein] isomerase: fabA; 3-hydroxyacyl-[acyl-carrier-protein] dehydratase: fabZ.
trans-2,3-Dehydroacyl-[acyl-carrier protein] <=> Acyl-[acyl-carrier protein]. Acyl-[acyl-carrier protein] + NAD+ <=> trans-2,3-Dehydroacyl-[acyl-carrier protein] + NADH + H+ (R01403, EC 1.3.1.9). Catalysed by enoyl-[acyl-carrier protein] reductase I: fabI-1, fabI-2.
trans-2,3-Dehydroacyl-[acyl-carrier protein] <=> Acyl-[acyl-carrier protein]. Acyl-[acyl-carrier protein] + NADP+ <=> trans-2,3-Dehydroacyl-[acyl-carrier protein] + NADPH + H+ (R01404, EC 1.3.1.10). Catalysed by enoyl-[acyl-carrier protein] reductase I: fabI-1, fabI-2.
Hexadecanoyl-[acp] + Malonyl-[acyl-carrier protein] => 3-Oxostearoyl-[acp]. Hexadecanoyl-[acp] + Malonyl-[acyl-carrier protein] <=> 3-Oxostearoyl-[acp] + Acyl-carrier protein + CO2 (R07762, EC 2.3.1.179, 2.3.1.41). Catalysed by 3-oxoacyl-[acyl-carrier-protein] synthase I: fabB; 3-oxoacyl-[acyl-carrier-protein] synthase II: fabF, BruAb1_0865, BruAb1_0866.
3-Oxostearoyl-[acp] <=> (3R)-3-Hydroxyoctadecanoyl-[acyl-carrier protein]. 3-Oxostearoyl-[acp] + NADPH + H+ <=> (3R)-3-Hydroxyoctadecanoyl-[acyl-carrier protein] + NADP+ (R07763, EC 1.1.1.100). Catalysed by 3-oxoacyl-[acyl-carrier protein] reductase: fabG, BruAb2_0030, BruAb2_0455, BruAb2_0805, BruAb2_0953.
(3R)-3-Hydroxyoctadecanoyl-[acyl-carrier protein] <=> (2E)-Octadecenoyl-[acp]. (3R)-3-Hydroxyoctadecanoyl-[acyl-carrier protein] <=> (2E)-Octadecenoyl-[acp] + H2O (R07764, EC 2.3.1.-, 4.2.1.-). Catalysed by 3-hydroxyacyl-[acyl-carrier-protein] dehydratase: fabZ.
(2E)-Octadecenoyl-[acp] <=> Octadecanoyl-[acyl-carrier protein]. (2E)-Octadecenoyl-[acp] + NADH + H+ <=> Octadecanoyl-[acyl-carrier protein] + NAD+ (R07765, EC 1.3.1.9). Catalysed by enoyl-[acyl-carrier protein] reductase I: fabI-1, fabI-2.
trans-Dec-2-enoyl-[acp] <=> cis-Dec-3-enoyl-[acp] (R07639, EC 5.3.3.14). Catalysed by 3-hydroxyacyl-[acyl-carrier protein] dehydratase / trans-2-decenoyl-[acyl-carrier protein] isomerase: fabA.
Long-chain fatty acid => Long-chain acyl-CoA. ATP + Long-chain fatty acid + CoA <=> AMP + Diphosphate + Long-chain acyl-CoA (R00390, EC 6.2.1.3). Catalysed by long-chain-fatty-acid---CoA ligase: fadD.

Other genes on the map
acpP (BruAb1_0481): AcpP, acyl carrier protein [K02078]

Compounds on the reference map, across all species
Acetyl-CoA; Malonyl-CoA; Palmitoyl-CoA; Acyl-[acyl-carrier protein]; Acyl-carrier protein; Hexadecanoic acid; Malonate; Long-chain fatty acid; 3-Oxoacyl-[acyl-carrier protein]; trans-2,3-Dehydroacyl-[acyl-carrier protein]; (9Z)-Octadecenoic acid; Oleoyl-[acyl-carrier protein]; Malonyl-[acyl-carrier protein]; (3R)-3-Hydroxyacyl-[acyl-carrier protein]; Octadecanoic acid; Decanoic acid; Dodecanoic acid; Long-chain acyl-CoA; Acetyl-[acyl-carrier protein]; Octadecanoyl-[acyl-carrier protein]; cis-Dec-3-enoyl-[acp]; But-2-enoyl-[acyl-carrier protein]; (3R)-3-Hydroxybutanoyl-[acyl-carrier protein]; (3R)-3-Hydroxydecanoyl-[acyl-carrier protein]; (3R)-3-Hydroxyoctanoyl-[acyl-carrier protein]; (3R)-3-Hydroxypalmitoyl-[acyl-carrier protein]; (3R)-3-Hydroxytetradecanoyl-[acyl-carrier protein]; Dodecanoyl-[acyl-carrier protein]; Acetoacetyl-[acp]; Butyryl-[acp]; 3-Oxohexanoyl-[acp]; (3R)-3-Hydroxyhexanoyl-[acyl-carrier protein]; trans-Hex-2-enoyl-[acp]; Hexanoyl-[acp]; 3-Oxooctanoyl-[acp]; trans-Oct-2-enoyl-[acp]; Octanoyl-[acp]; 3-Oxodecanoyl-[acp]; trans-Dec-2-enoyl-[acp]; Decanoyl-[acp]; 3-Oxododecanoyl-[acp]; (3R)-3-Hydroxydodecanoyl-[acyl-carrier protein]; trans-Dodec-2-enoyl-[acp]; 3-Oxotetradecanoyl-[acp]; trans-Tetradec-2-enoyl-[acp]; Tetradecanoyl-[acp]; 3-Oxohexadecanoyl-[acp]; trans-Hexadec-2-enoyl-[acp]; Hexadecanoyl-[acp]; Octanoic acid; Tetradecanoic acid; (9Z)-Hexadecenoic acid; 3-Oxostearoyl-[acp]; (3R)-3-Hydroxyoctadecanoyl-[acyl-carrier protein]; (2E)-Octadecenoyl-[acp]; Hexadecenoyl-[acyl-carrier protein]; Long-chain acyl-[acyl-carrier protein]; n-7 Unsaturated acyl-[acyl-carrier protein]

The pathway described above: Fatty acid biosynthesis - Brucella abortus bv. 1 9-941
KEGG pathway bmb00061
Class: Metabolism > Lipid metabolism

Modules complete in this genome
beta-Oxidation, acyl-CoA synthesis (M00086)
Fatty acid biosynthesis, initiation (M00082)
Fatty acid biosynthesis, elongation (M00083)

Related pathways
Citrate cycle (TCA cycle); Fatty acid degradation; beta-Alanine metabolism; Glycerolipid metabolism; Glycerophospholipid metabolism; Pyruvate metabolism; Lipoic acid metabolism
